bin61.mdl (vicru93/Community-scale-metabolic-modelling-in-AD): One carbon pool by folate
Organism: an organism or community that the file does not name
10 reactions and 13 genes.
The model file names no subsystems; reactions are grouped by the subsystem or pathway that their identifiers have in BiGG, VMH, KEGG or MetaCyc, so a group may be only a fragment of its pathway.

1. 5-methyltetrahydrofolate:NADP+ oxidoreductase (rxn00910_c0), EC 1.5.1.20
   NADP + 5-Methyltetrahydrofolate <-> NADPH + H+ + 5-10-Methylenetetrahydrofolate  (cytosol)
   Genes: bin61.fa_assembly.RAST.CDS.860 and bin61.fa_assembly.RAST.CDS.860_mRNA

2. 5,10-methylenetetrahydrofolate:NADP+ oxidoreductase (rxn00907_c0), EC 1.5.1.5
   NADP + 5-10-Methylenetetrahydrofolate <-> NADPH + 5-10-Methenyltetrahydrofolate  (cytosol)
   Genes: bin61.fa_assembly.RAST.CDS.1275

3. 5,10-Methenyltetrahydrofolate 5-hydrolase(decyclizing) (rxn01211_c0), EC 3.5.4.9
   H2O + 5-10-Methenyltetrahydrofolate <-> H+ + 10-Formyltetrahydrofolate  (cytosol)
   Genes: bin61.fa_assembly.RAST.CDS.1275

4. rxn03005 (rxn03005_c0), EC 2.1.2.2
   2 H+ + Tetrahydrofolate + N-Formyl-GAR <-> H2O + 5-10-Methenyltetrahydrofolate + GAR  (cytosol)
   Genes: bin61.fa_assembly.RAST.CDS.961 and bin61.fa_assembly.RAST.CDS.961_mRNA

5. S-Aminomethyldihydrolipoylprotein:(6S)-tetrahydrofolate aminomethyltransferase (ammonia-forming) (rxn01652_c0), EC 2.1.2.10
   H2O + 5-10-Methenyltetrahydrofolate <-> H+ + 5-Formyltetrahydrofolate  (cytosol)
   Genes: bin61.fa_assembly.RAST.CDS.1062_mRNA and bin61.fa_assembly.RAST.CDS.1062

6. 5-Formyltetrahydrofolate cyclo-ligase (ADP-forming) (rxn01653_c0), EC 6.3.3.2
   ATP + 5-Formyltetrahydrofolate -> ADP + Phosphate + 5-10-Methenyltetrahydrofolate  (cytosol)
   Genes: bin61.fa_assembly.RAST.CDS.689_mRNA and bin61.fa_assembly.RAST.CDS.689

7. 5-methyltetrahydrofolate:NAD+ oxidoreductase (rxn04954_c0), EC 1.5.1.20
   NAD + 5-Methyltetrahydrofolate <-> NADH + H+ + 5-10-Methylenetetrahydrofolate  (cytosol)
   Genes: bin61.fa_assembly.RAST.CDS.860 and bin61.fa_assembly.RAST.CDS.860_mRNA

8. Formate:tetrahydrofolate ligase (ADP-forming) (rxn00690_c0), EC 6.3.4.3
   ATP + Formate + Tetrahydrofolate -> ADP + Phosphate + 10-Formyltetrahydrofolate  (cytosol)
   Genes: bin61.fa_assembly.RAST.CDS.1266 and bin61.fa_assembly.RAST.CDS.1266_mRNA

9. 5,6,7,8-Tetrahydrofolate:NADP+ oxidoreductase (rxn00686_c0), EC 1.5.1.3
   NADP + Tetrahydrofolate <-> NADPH + H+ + Dihydrofolate  (cytosol)
   Genes: bin61.fa_assembly.RAST.CDS.1106_mRNA and bin61.fa_assembly.RAST.CDS.1106

10. Dihydrofolate:NADP+ oxidoreductase (rxn01602_c0), EC 1.5.1.3
   NADP + Dihydrofolate <-> NADPH + H+ + Folate  (cytosol)
   Genes: bin61.fa_assembly.RAST.CDS.1106_mRNA and bin61.fa_assembly.RAST.CDS.1106